Path2Models BMID000000140813: Cysteine and methionine metabolism
Organism: Thermotoga thermarum DSM 5069
36 reactions and 43 genes.
The model assigns no subsystems; reactions are grouped by the KEGG pathway of their KEGG reaction, so a group may be only a fragment of its pathway. Arrows are two-way because the pipeline did not curate directions.

1. ATP:L-aspartate 4-phosphotransferase (MNXR861_i), EC 2.7.2.4
   ATP + L-aspartate(1-) <=> 4-phosphonato-L-aspartic acid(2-) + ADP  (intracellular)
   Genes: Theth_0530 or MetaCyc_GHXV_543_MONOMER

2. L-Aspartate-4-semialdehyde:NADP+ oxidoreductase (phosphorylating) (MNXR832_i), EC 1.2.1.11
   H(+) + 4-phosphonato-L-aspartic acid(2-) + NADPH <=> L-aspartate 4-semialdehyde + NADP(+) + phosphate  (intracellular)
   Genes: Theth_0526 or MetaCyc_GHXV_489_MONOMER or MetaCyc_GHXV_539_MONOMER

3. L-Homoserine:NAD+ oxidoreductase (MNXR3044_i), EC 1.1.1.3
   H(+) + NADH(2-) + L-aspartate 4-semialdehyde <=> L-homoserine zwitterion + NAD(+)  (intracellular)
   Genes: Theth_0393

4. L-homoserine:NADP+ oxidoreductase (MNXR3045_i), EC 1.1.1.3
   H(+) + L-aspartate 4-semialdehyde + NADPH <=> L-homoserine zwitterion + NADP(+)  (intracellular)
   Genes: Theth_0393 or MetaCyc_GHXV_399_MONOMER

5. Succinyl-CoA:L-homoserine O-succinyltransferase (MNXR3051_i), EC 2.3.1.46
   CoA + O-succinyl-L-homoserinate(1-) <=> L-homoserine zwitterion + succinyl-CoA(5-)  (intracellular)
   Genes: Theth_0253

6. Acetyl-CoA:L-homoserine O-acetyltransferase (MNXR3046_i), EC 2.3.1.31
   CoA + O-acetyl-L-homoserine zwitterion <=> acetyl-CoA(4-) + L-homoserine zwitterion  (intracellular)

7. acetyl-CoA:L-serine O-acetyltransferase (MNXR4808_i), EC 2.3.1.30
   CoA + O-acetyl-L-serine zwitterion <=> acetyl-CoA(4-) + L-serine  (intracellular)
   Genes: Theth_0070 or MetaCyc_GHXV_73_MONOMER

8. L-Serine hydro-lyase (MNXR4815_i), EC 4.3.1.17
   2-aminoacrylic acid + H2O <=> L-serine  (intracellular)
   Genes: Theth_1895 or Theth_1896

9. 3-Mercaptolactate:NAD+ oxidoreductase (MNXR31849_i), EC 1.1.1.27
   H(+) + NADH(2-) + 3-mercaptopyruvate <=> NAD(+) + 3-Mercaptolactate  (intracellular)
   Genes: Theth_1515

10. 5-Methylthio-5-deoxy-D-ribose-1-phosphate ketol-isomerase (MNXR3650_i), EC 5.3.1.23
   S-methyl-5-thio-alpha-D-ribose 1-phosphate(2-) <=> S-methyl-5-thio-D-ribulose 1-phosphate(2-)  (intracellular)
   Genes: Theth_0773 or MetaCyc_GHXV_790_MONOMER

11. Methylthioadenosine methylthioribohydrolase (MNXR55735_i), EC 3.2.2.16, 3.2.2.9
   adenine + 5-S-methyl-5-thio-alpha-D-ribofuranose <=> 5'-S-methyl-5'-thioadenosine + H2O  (intracellular)
   Genes: Theth_0909

12. S-adenosylmethioninamine:putrescine 3-aminopropyltransferase (MNXR4892_i), EC 2.5.1.16
   H(+) + spermidine(3+) + 5'-S-methyl-5'-thioadenosine <=> putrescine + S-adenosylmethioninaminium  (intracellular)
   Genes: Theth_0921 or Theth_1519 or MetaCyc_GHXV_944_MONOMER or MetaCyc_GHXV_1552_MONOMER

13. S-adenosyl-L-methionine carboxy-lyase [(5-deoxy-5-adenosyl)(3-aminopropyl)methylsulfonium-forming] (MNXR484_i), EC 4.1.1.50
   H(+) + S-adenosyl-L-methionine <=> CO(2) + S-adenosylmethioninaminium  (intracellular)
   Genes: Theth_0922 or MetaCyc_GHXV_945_MONOMER

14. S-adenosylmethioninamine:spermidine 3-aminopropyltransferase (MNXR4895_i), EC 2.5.1.16, 2.5.1.22
   H(+) + 5'-S-methyl-5'-thioadenosine + spermine(4+) <=> spermidine(3+) + S-adenosylmethioninaminium  (intracellular)
   Genes: Theth_0921 or Theth_1519

15. L-cystathionine L-homocysteine-lyase (deaminating; pyruvate-forming) (MNXR1361_i), EC 4.4.1.8
   H2O + L-cystathionine dizwitterion <=> homocysteine zwitterion + NH4(+) + pyruvate  (intracellular)
   Genes: Theth_1508 or MetaCyc_GHXV_254_MONOMER

16. 5-Methyltetrahydrofolate:L-homocysteine S-methyltransferase (MNXR3495_i), EC 2.1.1.13, 2.1.1.14
   L-methionine zwitterion + (6S)-5,6,7,8-tetrahydrofolate <=> homocysteine zwitterion + 5-methyltetrahydrofolate(2-)  (intracellular)
   Genes: Theth_0531 or MetaCyc_GHXV_544_MONOMER

17. S-Adenosyl-L-homocysteine hydrolase (MNXR578_i), EC 3.3.1.1
   S-adenosyl-L-homocysteine + H2O <=> homocysteine zwitterion + adenosine  (intracellular)
   Genes: Theth_0515 or MetaCyc_GHXV_528_MONOMER

18. O-acetyl-L-homoserine:hydrogen sulfide S-(3-amino-3-carboxypropyl)transferase (MNXR30666_i), EC 2.5.1.49, 4.2.99.10, 4.2.99.8
   O-acetyl-L-homoserine zwitterion + hydrogen sulfide <=> homocysteine zwitterion + acetate  (intracellular)
   Genes: Theth_0250 or MetaCyc_GHXV_254_MONOMER

19. O3-acetyl-L-serine:hydrogen-sulfide 2-amino-2-carboxyethyltransferase (MNXR30965_i), EC 2.5.1.47, 2.5.1.49, 2.5.1.65, 4.2.99.8
   acetate + L-cysteine zwitterion <=> O-acetyl-L-serine zwitterion + hydrogen sulfide  (intracellular)
   Genes: Theth_0252 or MetaCyc_GHXV_256_MONOMER

20. O3-Acetyl-L-serine acetate-lyase (adding hydrogen sulfide) (MNXR1354_i), EC 2.5.1.47, 2.5.1.48
   H(+) + S-sulfo-L-cysteine + acetate <=> trioxidosulfanidosulfate(1-) + O-acetyl-L-serine zwitterion  (intracellular)
   Genes: MetaCyc_GHXV_256_MONOMER

21. O-acetyl-L-homoserine acetate-lyase (L-homocysteine forming) (MNXR14935_i), EC 2.5.1.49
   H(+) + thioredoxin + trioxidosulfanidosulfate(1-) + O-acetyl-L-homoserine zwitterion <=> homocysteine zwitterion + thioredoxin disulfide + acetate + HSO(3)(-)  (intracellular)
   Genes: Theth_0250

22. S-Adenosyl-L-methionine:L-homocysteine S-methyltransferase (MNXR2929_i), EC 2.1.1.-, 2.1.1.10
   H(+) + S-adenosyl-L-homocysteine + L-methionine zwitterion <=> homocysteine zwitterion + S-adenosyl-L-methionine  (intracellular)
   Genes: Theth_0531 or MetaCyc_GHXV_1631_MONOMER

23. ATP:L-methionine S-adenosyltransferase (MNXR3487_i), EC 2.5.1.6
   H2O + ATP + L-methionine zwitterion <=> diphosphate(3-) + S-adenosyl-L-methionine + phosphate  (intracellular)
   Genes: Theth_0626 or MetaCyc_GHXV_640_MONOMER

24. Trimethylaminoacetate:L-homosysteine S-methyltransferase (MNXR949_i), EC 2.1.1.5
   homocysteine zwitterion + betaine <=> N,N-dimethylglycine zwitterion + L-methionine zwitterion  (intracellular)
   Genes: Theth_0531

25. 5-Methyltetrahydropteroyltri-L-glutamate:L-homocysteine S-methyltransferase (MNXR7613_i), EC 2.1.1.14
   homocysteine zwitterion + 5-methyltetrahydropteroyltri-L-glutamate(4-) <=> tetrahydropteroyltri-L-glutamate(4-) + L-methionine zwitterion  (intracellular)
   Genes: Theth_0531

26. S-(5-deoxy-D-ribos-5-yl)-L-homocysteine homocysteine-lyase [(4S)-4,5-dihydroxypentan-2,3-dione-forming] (MNXR4623_i), EC 4.4.1.21
   homocysteine zwitterion + (S)-4,5-dihydroxypentane-2,3-dione <=> S-(5-deoxy-D-ribos-5-yl)-L-homocysteine zwitterion  (intracellular)

27. S-Adenosyl-L-homocysteine homocysteinylribohydrolase (MNXR579_i), EC 3.2.2.9
   adenine + S-(5-deoxy-D-ribos-5-yl)-L-homocysteine zwitterion <=> S-adenosyl-L-homocysteine + H2O  (intracellular)
   Genes: Theth_0909 or MetaCyc_GHXV_931_MONOMER

28. 3-sulfolactate bisulfite-lyase (MNXR11714_i), EC 4.4.1.24
   pyruvate + HSO(3)(-) <=> 3-sulfonatolactate(2-)  (intracellular)
   Genes: Theth_1763 or Theth_1764

29. D-cysteine sulfide-lyase (deaminating; pyruvate-forming) (MNXR33930_i), EC 4.4.1.15
   H2O + D-cysteine zwitterion <=> H(+) + NH4(+) + pyruvate + hydrogen sulfide  (intracellular)
   Genes: Theth_0760 or MetaCyc_GHXV_776_MONOMER

30. L-Cysteine hydrogen-sulfide-lyase (deaminating; pyruvate-forming) (MNXR32753_i), EC 4.1.99.1, 4.4.1.1, 4.4.1.8
   H2O + L-cysteine zwitterion <=> H(+) + NH4(+) + pyruvate + hydrogen sulfide  (intracellular)
   Genes: Theth_1508

31. L-Cystine L-Cysteine-lyase (deaminating) (MNXR1351_i), EC 4.4.1.1, 4.4.1.8
   H2O + L-cystine zwitterion <=> NH4(+) + pyruvate + 3-disulfanyl-L-alanine zwitterion  (intracellular)
   Genes: Theth_1508

32. L-cysteate:2-oxoglutarate aminotransferase (MNXR31786_i), EC 2.6.1.1
   2-oxoglutarate + L-cysteate(1-) <=> 3-sulfonatopyruvate(2-) + L-glutamate  (intracellular)
   Genes: Theth_0874 or Theth_1270 or MetaCyc_GHXV_1304_MONOMER or MetaCyc_GHXV_1870_MONOMER

33. 3-sulfino-L-alanine:2-oxoglutarate aminotransferase (MNXR54915_i), EC 2.6.1.-, 2.6.1.1
   2-oxoglutarate + 3-sulfino-L-alanine <=> 3-sulfinyl-pyruvate + L-glutamate  (intracellular)
   Genes: Theth_0874 or Theth_1270

34. L-Cysteine:2-oxoglutarate aminotransferase (MNXR30967_i), EC 2.6.1.1, 2.6.1.3
   2-oxoglutarate + L-cysteine zwitterion <=> 3-mercaptopyruvate + L-glutamate  (intracellular)
   Genes: Theth_0874 or Theth_1270

35. L-cysteine:2-oxoglutarate aminotransferase (MNXR1357_i), EC 2.6.1.1
   2-oxoglutarate + L-cysteine zwitterion <=> 3-mercaptopyruvate + glutamate(1-)  (intracellular)
   Genes: Theth_0874 or Theth_1270

36. O-Succinyl-L-homoserine succinate-lyase (adding cysteine) (MNXR4843_i), EC 2.5.1.48, 4.2.99.9
   H(+) + succinate(2-) + L-cystathionine dizwitterion <=> L-cysteine zwitterion + O-succinyl-L-homoserinate(1-)  (intracellular)
   Genes: MetaCyc_GHXV_254_MONOMER